# Cardiolipin Biosynthesis CL(12:0/12:0/14:0/a-17:0) (PW265186)

Organism: Mus musculus
Category: Metabolic
Propagated by homology from PW190692

## Reactions among these elements
1. Dihydroxyacetone phosphate + NADH => Glycerol 3-phosphate + NAD; catalysed by Glycerol-3-phosphate dehydrogenase [NAD(+)], cytoplasmic (Gpd1)
2. Lauroyl-CoA + Glycerol 3-phosphate => Coenzyme A + LysoPA(12:0/0:0); catalysed by Glycerol-3-phosphate acyltransferase (Gpam), glycerol-3-phosphate acyltransferase
3. LysoPA(12:0/0:0) + Lauroyl-CoA => Coenzyme A + PA(12:0/12:0); catalysed by 1-Acyl-sn-glycerol-3-phosphate acyltransferase epsilon

## Proteins
Glycerol-3-phosphate dehydrogenase [NAD(+)], cytoplasmic (Gpd1, P13707); Glycerol-3-phosphate dehydrogenase [NAD(+)], cytoplasmic (Gpd1, Q5DTS5); 1-Acyl-sn-glycerol-3-phosphate acyltransferase epsilon (Agpat5, Q9D1E8); 1-acyl-sn-glycerol-3-phosphate acyltransferase epsilon (Agpat5, Q8CGN6); Phosphatidate cytidylyltransferase 2 (Cds2, Q99L43); Phosphatidate cytidylyltransferase 2 (Cds2, Q6NSU1); CDP-diacylglycerol--glycerol-3-phosphate 3-phosphatidyltransferase, mitochondrial (Pgs1, Q8BHF7); CDP-diacylglycerol--glycerol-3-phosphate 3-phosphatidyltransferase, mitochondrial (Pgs1, Q8R4R7); Phosphatidylglycerophosphatase and protein-tyrosine phosphatase 1 (Ptpmt1, Q66GT5); Phosphatidylglycerophosphatase and protein-tyrosine phosphatase 1 (Ptpmt1, Q9D622); Glycerol-3-phosphate acyltransferase; Cardiolipin synthase

## Genes in the diagram
Gpam, Crls1

## Metabolites
CDP-DG(12:0/12:0); Coenzyme A; Cytidine monophosphate; Cytidine triphosphate; Dihydroxyacetone phosphate; Glycerol 3-phosphate; Hydrogen Ion; Lauroyl-CoA; LysoPA(12:0/0:0); NAD; NADH; PA(12:0/12:0); PG(16:0/16:0); PGP(12:0/12:0); Phosphate; Pyrophosphate; Water

## Description
Cardiolipin (CL) is an important component of the inner mitochondrial membrane where it constitutes about 20% of the total lipid composition. It is essential for the optimal function of numerous enzymes that are involved in mitochondrial energy metabolism (Wikipedia). Cardiolipin biosynthesis occurs mainly in the mitochondria, but there also exists an alternative synthesis route for CDP-diacylglycerol that takes place in the endoplasmic reticulum. This second route may supplement this pathway. All membrane-localized enzymes are coloured dark green in the image. First, dihydroxyacetone phosphate (or glycerone phosphate) from glycolysis is used by the cytosolic enzyme glycerol-3-phosphate dehydrogenase [NAD(+)] to synthesize sn-glycerol 3-phosphate. Second, the mitochondrial outer membrane enzyme glycerol-3-phosphate acyltransferase esterifies an acyl-group to the sn-1 position of sn-glycerol 3-phosphate to form 1-acyl-sn-glycerol 3-phosphate (lysophosphatidic acid or LPA). Third, the enzyme 1-acyl-sn-glycerol-3-phosphate acyltransferase converts LPA into phosphatidic acid (PA or 1,2-diacyl-sn-glycerol 3-phosphate) by esterifying an acyl-group to the sn-2 position of the glycerol backbone. PA is then transferred to the inner mitochondrial membrane to continue cardiolipin synthesis. Fourth, magnesium-dependent phosphatidate cytidylyltransferase catalyzes the conversion of PA into CDP-diacylglycerol. Fifth, CDP-diacylglycerol--glycerol-3-phosphate 3-phosphatidyltransferase synthesizes phosphatidylglycerophosphate (PGP). Sixth, phosphatidylglycerophosphatase and protein-tyrosine phosphatase dephosphorylates PGP to form phosphatidylglycerol (PG). Last, cardiolipin synthase catalyzes the synthesis of cardiolipin by transferring a phosphatidyl group from a second CDP-diacylglycerol to PG. It requires a divalent metal cation cofactor.